Streptomycin biosynthesis - Serratia marcescens SM39
KEGG pathway smar00521
Organism: Serratia marcescens SM39 (Prokaryotes > Bacteria > Enterobacteria > Serratia)
Projected from a reference pathway through KEGG orthologs, so not all of it need apply to this organism.
Class: Metabolism > Biosynthesis of other secondary metabolites

Streptomycin is an aminocyclitol-aminoglycoside antibiotic produced by Streptomyces griseus. Streptomycin consists of aminocyclitol (streptidine), 6-deoxyhexose (streptose), and N-methyl-L-glucosamine moieties, which are formed by independent biosynthetic pathways. All of the moieties are derived from D-glucose. The streptidine moiety is synthesized via myo-inositol, which is then oxidized at C-1 and transaminated to give scyllo-inosamine. After phosphorylation, the compound is transamidinated by arginine. The same procedure is repeated at the C-3 position. The streptose moiety is made from D-glucose via a dTDP-glucose pathway. The exact biosynthetic route for the N-methyl-L-glucosamine moiety is unknown, though the biosynthetic gene cluster have been proposed.

## dTDP-L-Rha biosynthesis, Glc-1P => dTDP-L-Rha (module M00793, partly present)
1. D-Glucose 1-phosphate => dTDP-glucose. dTTP + D-Glucose 1-phosphate <=> Diphosphate + dTDP-glucose (R02328, EC 2.7.7.24). Catalysed by glucose-1-phosphate thymidylyltransferase: rffH (SM39_4334).
2. dTDP-glucose => dTDP-4-oxo-6-deoxy-D-glucose. dTDP-glucose <=> dTDP-4-oxo-6-deoxy-D-glucose + H2O (R06513, EC 4.2.1.46). Catalysed by dTDP-glucose 4,6-dehydratase: rffG (SM39_4335).
3. dTDP-4-oxo-6-deoxy-D-glucose => dTDP-4-dehydro-beta-L-rhamnose. Reaction R06514. No gene is listed for this step.
4. dTDP-4-dehydro-beta-L-rhamnose => dTDP-L-rhamnose. Reaction R02777. No gene is listed for this step.

## Further reactions
  D-Glucose 1-phosphate <=> D-Glucose 6-phosphate (R08639, EC 5.4.2.2). Catalysed by phosphoglucomutase: pgm (SM39_0656).
  1D-myo-Inositol 3-phosphate => myo-Inositol. 1D-myo-Inositol 3-phosphate + H2O <=> myo-Inositol + Orthophosphate (R01187, EC 3.1.3.25). Catalysed by myo-inositol-1(or 4)-monophosphatase: suhB (SM39_3231), SM39_1959.
  myo-Inositol => 2,4,6/3,5-Pentahydroxycyclohexanone. myo-Inositol + NAD+ <=> 2,4,6/3,5-Pentahydroxycyclohexanone + NADH + H+ (R01183, EC 1.1.1.18). Catalysed by myo-inositol 2-dehydrogenase / D-chiro-inositol 1-dehydrogenase: iolG (SM39_4126).
  D-Glucose => D-Glucose 6-phosphate. ATP + D-Glucose <=> ADP + D-Glucose 6-phosphate (R00299, EC 2.7.1.2). Catalysed by glucokinase: glk (SM39_3018).
